Primary bile acid biosynthesis in Macaca mulatta
Subsystem of Path2Models BMID000000140466, a genome-scale metabolic model of Macaca mulatta. It holds 44 reactions and 16 genes.
The model assigns no subsystems; reactions are grouped by the KEGG pathway of their KEGG reaction, so a group may be only a fragment of its pathway. Arrows are two-way because the pipeline did not curate directions.

1. 3alpha,7alpha,12alpha-trihydroxy-5beta-cholestan-26-oyl-CoA 25-epimerase (MNXR60899_i), EC 5.1.99.4
   (25R)-3alpha,7alpha,12alpha-trihydroxy-5beta-cholestan-26-oyl-CoA(4-) ⇌ (25S)-3α,7α,12α-trihydroxy-5β-cholestanoyl-CoA  (intracellular)
   Genes: AMACR
   KEGG R08734

2. (25S)-3alpha,7alpha,12alpha-trihydroxy-5beta-cholestan-26-oyl-CoA:acceptor 24,25-oxidoreductase (MNXR60900_i), EC 1.17.99.-, 1.17.99.3
   AH2 + (24E)-3alpha,7alpha,12alpha-trihydroxy-5beta-cholest-24-en-26-oyl-CoA ⇌ (25S)-3α,7α,12α-trihydroxy-5β-cholestanoyl-CoA + an oxidized electron acceptor  (intracellular)
   Genes: ACOX2
   KEGG R08735

3. cholesterol,hydrogen-donor:oxygen oxidoreductase (25-hydroxylating) (MNXR60373_i), EC 1.14.99.38
   H2O + 25-hydroxycholesterol + an oxidized electron acceptor ⇌ cholesterol + AH2 + dioxygen  (intracellular)
   Genes: CH25H
   KEGG R07218

4. (25S)-3alpha,7alpha-dihydroxy-5beta-cholestanoyl-CoA:acceptor 24,25-oxidoreductase (MNXR60901_i), EC 1.17.99.3
   AH2 + (24E)-3α,7α-dihydroxy-5β-cholest-24-enoyl-CoA ⇌ (25S)-3α,7α-dihydroxy-5β-cholestanoyl-CoA + an oxidized electron acceptor  (intracellular)
   Genes: ACOX2
   KEGG R08740

5. 3alpha,7alpha-dihydroxy-5beta-cholestanoyl-CoA 25-epimerase (MNXR18350_i), EC 5.1.99.4
   (25R)-3alpha,7alpha-dihydroxy-5beta-cholestan-26-oyl-CoA(4-) ⇌ (25S)-3α,7α-dihydroxy-5β-cholestanoyl-CoA  (intracellular)
   Genes: AMACR
   KEGG R08739

6. cholesterol,NADPH:oxygen oxidoreductase (24-hydroxylating) (MNXR17195_i), EC 1.14.13.98
   H(+) + cholesterol + dioxygen + NADPH ⇌ (24S)-24-hydroxycholesterol + H2O + NADP(+)  (intracellular)
   Genes: CYP46A1
   KEGG R07207

7. cholest-5-ene-3beta,27-diol,NADPH:oxygen oxidoreductase (7alpha-hydroxylating) (MNXR4055_i), EC 1.14.13.100, 1.14.13.17, 1.14.13.60
   H2O + NADP(+) + 7alpha,26-dihydroxycholesterol ⇌ H(+) + dioxygen + NADPH + 26-hydroxycholesterol  (intracellular)
   Genes: CYP7B1 or CYP7A1
   KEGG R07372

8. cholest-5-ene-3beta,25-diol,NADPH:oxygen oxidoreductase(7alpha-hydroxylating) (MNXR4054_i), EC 1.14.13.100
   H(+) + dioxygen + NADPH + 25-hydroxycholesterol ⇌ 7alpha,25-dihydroxycholesterol + H2O + NADP(+)  (intracellular)
   Genes: CYP7B1
   KEGG R07209

9. cholest-5-ene-3beta,26-diol,NADPH:oxygen oxidoreductase (26-hydroxylating) (MNXR18345_i), EC 1.14.13.15
   H(+) + 3 H2O + 2 NADP(+) + cholest-5-en-3β-ol-26-oate ⇌ 2 H(+) + 2 dioxygen + 2 NADPH + 26-hydroxycholesterol  (intracellular)
   Genes: CYP27A1
   KEGG R08726

10. 7alpha,26-dihydroxy-4-cholesten-3-one,NADPH:oxygen oxidoreductase (26-hydroxylating) (MNXR60896_i), EC 1.14.13.15
   3 H2O + 2 NADP(+) + 7alpha-Hydroxy-3-oxo-4-cholestenoate ⇌ 2 H(+) + 2 dioxygen + 2 NADPH + 7alpha,26-dihydroxycholest-4-en-3-one  (intracellular)
   Genes: CYP27A1
   KEGG R08725

11. 7alpha,27-dihydroxycholesterol:NAD+ 3-oxidoreductase (MNXR18343_i), EC 1.1.1.145, 1.1.1.181
   H(+) + NADH(2-) + 7alpha,26-dihydroxycholest-4-en-3-one ⇌ NAD(+) + 7alpha,26-dihydroxycholesterol  (intracellular)
   Genes: HSD3B7
   KEGG R08724

12. 3beta,7alpha-dihydroxy-5-cholestenoate:NAD+ 3-oxidoreductase (MNXR60898_i), EC 1.1.1.181
   H(+) + NADH(2-) + 7alpha-Hydroxy-3-oxo-4-cholestenoate ⇌ 3beta,7alpha-Dihydroxy-5-cholestenoate + NAD(+)  (intracellular)
   Genes: HSD3B7
   KEGG R08728

13. 3beta-hydroxy-5-cholestenoate,NADPH:oxygen oxidoreductase (7alpha-hydroxylating) (MNXR60897_i), EC 1.14.13.100
   H2O + NADP(+) + 3beta,7alpha-Dihydroxy-5-cholestenoate ⇌ H(+) + H(+) + dioxygen + NADPH + cholest-5-en-3β-ol-26-oate  (intracellular)
   Genes: CYP7B1
   KEGG R08727

14. 5beta-Cholestane-3alpha,7alpha,12alpha-triol,NADPH:oxygen oxidoreductase (26-hydroxylating) (MNXR5555_i), EC 1.14.13.15
   H2O + NADP(+) + (25R)-5beta-cholestane-3alpha,7alpha,12alpha,26-tetrol ⇌ H(+) + dioxygen + NADPH + 5beta-cholestane-3alpha,7alpha,12alpha-triol  (intracellular)
   Genes: CYP27A1
   KEGG R04807

15. Cholesterol,NADPH:oxygen oxidoreductase (7alpha-hydroxylating) (MNXR4053_i), EC 1.14.13.17
   H2O + NADP(+) + 7alpha-hydroxycholesterol ⇌ H(+) + cholesterol + dioxygen + NADPH  (intracellular)
   Genes: CYP7A1
   KEGG R01463

16. cholesterol 26-hydroxylase (MNXR4030_i), EC 1.14.13.15
   H2O + NADP(+) + 26-hydroxycholesterol ⇌ H(+) + cholesterol + dioxygen + NADPH  (intracellular)
   Genes: CYP27A1
   KEGG R08505

17. 3alpha,7alpha,12alpha-trihydroxy-5beta-cholestanoate,NADPH:oxygen oxidoreductase (26-hydroxylating) (MNXR55814_i), EC 1.14.13.15
   H2O + NADP(+) + (25R)-3alpha,7alpha,12alpha-trihydroxy-5beta-cholestan-26-oate ⇌ dioxygen + NADPH + (25R)-3alpha,7alpha,12alpha-trihydroxy-5beta-cholestan-26-al  (intracellular)
   Genes: CYP27A1
   KEGG R08761

18. 7alpha-hydroxycholest-4-en-3-one,NADPH:oxygen oxidoreductase(12alpha-hydroxylating) (MNXR4056_i), EC 1.14.13.95
   H2O + NADP(+) + 7alpha,12alpha-dihydroxycholest-4-en-3-one ⇌ H(+) + dioxygen + 7alpha-hydroxycholest-4-en-3-one + NADPH  (intracellular)
   Genes: CYP8B1
   KEGG R04826

19. 24-Hydroxycholesterol,NADPH:oxygen oxidoreductase(7alpha-hydroxylating) (MNXR60371_i), EC 1.14.13.99
   H2O + (24S)-7alpha,24-dihydroxycholesterol + NADP(+) ⇌ H(+) + (24S)-24-hydroxycholesterol + dioxygen + NADPH  (intracellular)
   Genes: CYP39A1
   KEGG R07208

20. 5beta-cholestane-3alpha,7alpha-diol,NADPH:oxygen oxidoreductase (26-hydroxylating) (MNXR4027_i), EC 1.14.13.15
   H(+) + dioxygen + NADPH + 5beta-cholestane-3alpha,7alpha-diol ⇌ 5beta-cholestane-3alpha,7alpha,26-triol + H2O + NADP(+)  (intracellular)
   Genes: CYP27A1
   KEGG R04806

21. 7alpha-Hydroxy-5beta-cholestan-3-one:NADP+ delta4-oxidoreductase (MNXR608_i), EC 1.3.1.3, 1.3.99.6
   H(+) + 7alpha-hydroxycholest-4-en-3-one + NADPH ⇌ 7alpha-hydroxy-5beta-cholestan-3-one + NADP(+)  (intracellular)
   Genes: AKR1D1
   KEGG R04817

22. 3alpha,7alpha-dihydroxy-5beta-cholestanate,NADPH:oxygen oxidoreductase (26-hydroxylating) (MNXR55815_i), EC 1.14.13.15
   H2O + NADP(+) + (25R)-3alpha,7alpha-dihydroxy-5beta-cholestan-26-oate ⇌ 3alpha,7alpha-dihydroxy-5beta-cholestan-26-al + dioxygen + NADPH  (intracellular)
   Genes: CYP27A1
   KEGG R08760

23. R08758 (MNXR18365_i), EC 1.14.13.15
   3alpha,7alpha-dihydroxy-5beta-cholestan-26-al ⇌ 5beta-cholestane-3alpha,7alpha,26-triol  (intracellular)
   Genes: CYP27A1
   KEGG R08758

24. 7alpha,12alpha-Dihydroxy-5beta-cholestan-3-one:NADP+ delta4-oxidoreductase (MNXR609_i), EC 1.3.1.3, 1.3.99.6
   H(+) + NADPH + 7alpha,12alpha-dihydroxycholest-4-en-3-one ⇌ 7alpha,12alpha-dihydroxy-5beta-cholestan-3-one + NADP(+)  (intracellular)
   Genes: AKR1D1
   KEGG R04823

25. 7alpha-Hydroxycholesterol:NAD+ 3-oxidoreductase (MNXR3042_i), EC 1.1.1.145, 1.1.1.181
   H(+) + NADH(2-) + 7alpha-hydroxycholest-4-en-3-one ⇌ 7alpha-hydroxycholesterol + NAD(+)  (intracellular)
   Genes: HSD3B7
   KEGG R04263

26. cholest-5-ene-3beta,7alpha,25-triol:NAD+ 3-oxidoreductase (MNXR18342_i), EC 1.1.1.181
   H(+) + NADH(2-) + 7alpha,25-Dihydroxy-4-cholesten-3-one ⇌ 7alpha,25-dihydroxycholesterol + NAD(+)  (intracellular)
   Genes: HSD3B7
   KEGG R08723

27. 3alpha,7alpha,24-trihydroxy-5beta-cholestanoyl-CoA:NAD+ oxidoreductase (MNXR5449_i), EC 1.1.1.35
   H(+) + NADH(2-) + 3α,7α-dihydroxy-24-oxo-5β-cholestanoyl CoA ⇌ (24R,25R)-3α,7α,24-trihydroxy-5β-cholestanoyl CoA + NAD(+)  (intracellular)
   Genes: HSD17B4
   KEGG R04810

28. 3alpha,7alpha,12alpha,24-tetrahydroxy-5beta-cholestanoyl-CoA:NAD+ oxidoreductase (MNXR24929_i), EC 1.1.1.35
   H(+) + NADH(2-) + 3alpha,7alpha,12alpha-trihydroxy-24-oxo-5beta-cholestan-26-oyl-CoA(4-) ⇌ (24R,25R)-3alpha,7alpha,12alpha,24-tetrahydroxy-5beta-cholestan-26-oyl-CoA + NAD(+)  (intracellular)
   Genes: HSD17B4
   KEGG R04812

29. (24R,25R)-3alpha,7alpha,12alpha,24-tetrahydroxy-5beta-cholestanoyl-CoA hydro-lyase (MNXR56194_i), EC 4.2.1.107
   H2O + (24E)-3alpha,7alpha,12alpha-trihydroxy-5beta-cholest-24-en-26-oyl-CoA ⇌ (24R,25R)-3alpha,7alpha,12alpha,24-tetrahydroxy-5beta-cholestan-26-oyl-CoA  (intracellular)
   Genes: HSD17B4
   KEGG R04813

30. (24S)-cholest-5-ene-3beta,7alpha,24-triol:NAD+ 3-oxidoreductase (MNXR60895_i), EC 1.1.1.181
   H(+) + NADH(2-) + 7alpha,24-dihydroxycholest-4-en-3-one ⇌ (24S)-7alpha,24-dihydroxycholesterol + NAD(+)  (intracellular)
   Genes: HSD3B7
   KEGG R08721

31. 3alpha,7alpha,24-trihydroxy-5beta-cholestanoyl-CoA hydro-lyase [3alpha,7alpha-dihydroxy-5beta-cholest-24-enoyl-CoA-forming] (MNXR5842_i), EC 4.2.1.107
   H2O + (24E)-3α,7α-dihydroxy-5β-cholest-24-enoyl-CoA ⇌ (24R,25R)-3α,7α,24-trihydroxy-5β-cholestanoyl CoA  (intracellular)
   Genes: HSD17B4
   KEGG R04809

32. R08759 (MNXR18366_i), EC 1.14.13.15
   (25R)-5beta-cholestane-3alpha,7alpha,12alpha,26-tetrol ⇌ (25R)-3alpha,7alpha,12alpha-trihydroxy-5beta-cholestan-26-al  (intracellular)
   Genes: CYP27A1
   KEGG R08759

33. 3alpha,7alpha,12alpha-trihydroxy-5beta-cholanoyl-CoA:propanoyl-CoA C-acyltransferase (MNXR4790_i), EC 2.3.1.154, 2.3.1.16, 2.3.1.176
   CoA + 3alpha,7alpha,12alpha-trihydroxy-24-oxo-5beta-cholestan-26-oyl-CoA(4-) ⇌ choloyl-CoA + propionyl-CoA(4-)  (intracellular)
   Genes: SCP2
   KEGG R03719

34. Cholate:CoA ligase (AMP-forming) (MNXR5470_i), EC 6.2.1.7
   diphosphate(3-) + AMP + choloyl-CoA ⇌ CoA + ATP + cholate  (intracellular)
   Genes: SLC27A5 or ACOT8
   KEGG R02794

35. choloyl-CoA hydrolase (MNXR5910_i), EC 3.1.2.27
   H2O + choloyl-CoA ⇌ H(+) + CoA + cholate  (intracellular)
   Genes: ACOT8 or SLC27A5
   KEGG R07296

36. Choloyl-CoA:glycine N-choloyltransferase (MNXR929_i), EC 2.3.1.65
   H(+) + CoA + glycocholate ⇌ glycine + choloyl-CoA  (intracellular)
   Genes: BAAT
   KEGG R03718

37. Choloyl-CoA:glycine N-choloyltransferase (MNXR35903_i), EC 2.3.1.65
   taurine + choloyl-CoA ⇌ CoA + Taurocholate  (intracellular)
   Genes: BAAT
   KEGG R03720

38. 3alpha,7alpha-dihydroxy-5beta-cholanoyl-CoA:glycine N-choloyltransferase (MNXR932_i), EC 2.3.1.65
   H(+) + CoA + glycochenodeoxycholate ⇌ glycine + chenodeoxycholoyl-CoA  (intracellular)
   Genes: BAAT
   KEGG R08744

39. Propanoyl-CoA:acetyl-CoA C-acyltransferase (MNXR5419_i), EC 2.3.1.154, 2.3.1.176
   CoA + 3α,7α-dihydroxy-24-oxo-5β-cholestanoyl CoA ⇌ chenodeoxycholoyl-CoA + propionyl-CoA(4-)  (intracellular)
   Genes: SCP2
   KEGG R04811

40. chenodeoxycholate:CoA ligase (AMP-forming) (MNXR18352_i), EC 6.2.1.7
   diphosphate(3-) + AMP + chenodeoxycholoyl-CoA ⇌ chenodeoxycholate + CoA + ATP  (intracellular)
   Genes: SLC27A5 or ACOT8
   KEGG R08743

41. chenodeoxycholoyl-CoA hydrolase (MNXR5880_i), EC 3.1.2.27
   H2O + chenodeoxycholoyl-CoA ⇌ H(+) + chenodeoxycholate + CoA  (intracellular)
   Genes: ACOT8 or SLC27A5
   KEGG R03974

42. 3alpha,7alpha-dihydroxy-5beta-cholanoyl-CoA:taurine N-choloyltransferase (MNXR933_i), EC 2.3.1.65
   H(+) + CoA + taurochenodeoxycholate ⇌ taurine + chenodeoxycholoyl-CoA  (intracellular)
   Genes: BAAT
   KEGG R08745

43. 3alpha,7alpha-dihydroxy-5beta-cholestanate:CoA ligase (AMP-forming) (MNXR5334_i), EC 6.2.1.28, 6.2.1.7
   diphosphate(3-) + AMP + (25R)-3alpha,7alpha-dihydroxy-5beta-cholestan-26-oyl-CoA(4-) ⇌ CoA + ATP + (25R)-3alpha,7alpha-dihydroxy-5beta-cholestan-26-oate  (intracellular)
   Genes: SLC27A5
   KEGG R08738

44. 3alpha,7alpha,12alpha-trihydroxy-5beta-cholestanoate:CoA ligase (AMP-forming) (MNXR5335_i), EC 6.2.1.3, 6.2.1.7
   diphosphate(3-) + AMP + (25R)-3alpha,7alpha,12alpha-trihydroxy-5beta-cholestan-26-oyl-CoA(4-) ⇌ CoA + ATP + (25R)-3alpha,7alpha,12alpha-trihydroxy-5beta-cholestan-26-oate  (intracellular)
   Genes: SLC27A5
   KEGG R08733

Genes: CYP46A1, CYP7B1, CYP7A1, CYP27A1, AKR1D1, AMACR, ACOX2, CH25H, HSD17B4, SCP2, SLC27A5, ACOT8, BAAT, HSD3B7, CYP8B1, CYP39A1